One subsystem of KBase model GCF_001027545.1, a genome-scale metabolic model of Endomicrobium proavitum: 10 reactions and 8 genes.
The model file names no subsystems; reactions are grouped by the subsystem or pathway that their identifiers have in BiGG, VMH, KEGG or MetaCyc, so a group may be only a fragment of its pathway.

1. 5-Amino-2-oxopentanoate:2-oxoglutarate aminotransferase, EC 2.6.1.9
   2-Oxoglutarate + L-histidinol-phosphate <-> L-Glutamate + imidazole acetol-phosphate  (cytosol)
   Genes: Epro_RS06550
   KEGG R03243

2. 1-(5-phospho-D-ribosyl)-ATP:diphosphate phospho-alpha-D-ribosyl-transferase, EC 2.4.2.17
   ATP + PRPP -> PPi + H+ + Phosphoribosyl-ATP  (cytosol)
   Genes: Epro_RS06345
   KEGG R01071

3. Phosphoribosyl-ATP pyrophosphohydrolase, EC 3.6.1.31
   H2O + Phosphoribosyl-ATP -> PPi + 2 H+ + Phosphoribosyl-AMP  (cytosol)
   Genes: Epro_RS02205
   KEGG R04035

4. 1-(5-phospho-D-ribosyl)-AMP 1,6-hydrolase, EC 3.5.4.19
   H2O + Phosphoribosyl-AMP <-> phosphoribosylformiminoaicar-phosphate  (cytosol)
   Genes: Epro_RS02205
   KEGG R04037

5. N-(5'-Phospho-D-ribosylformimino)-5-amino-1- (5''-phospho-D-ribosyl)-4-imidazolecarboxamide ketol-isomerase, EC 5.3.1.16
   H+ + phosphoribosylformiminoaicar-phosphate <-> phosphoribulosylformimino-AICAR-phosphate  (cytosol)
   Genes: Epro_RS02195
   KEGG R04640

6. Imidazole-glycerol-3-phosphate synthase, EC 2.4.2.-, 4.1.3.-, 4.3.2.10
   L-Glutamine + phosphoribulosylformimino-AICAR-phosphate -> L-Glutamate + 2 H+ + D-erythro-imidazol-glycerol-phosphate + AICAR  (cytosol)
   Genes: Epro_RS02200 and Epro_RS02190
   KEGG R04558

7. D-erythro-1-(Imidazol-4-yl)glycerol 3-phosphate hydro-lyase, EC 4.2.1.19
   D-erythro-imidazol-glycerol-phosphate -> H2O + imidazole acetol-phosphate  (cytosol)
   Genes: Epro_RS02185
   KEGG R03457

8. L-Histidinol-phosphate phosphohydrolase, EC 3.1.3.15
   H2O + L-histidinol-phosphate -> Phosphate + L-Histidinol  (cytosol)
   KEGG R03013

9. L-Histidinol:NAD+ oxidoreductase, EC 1.1.1.23
   NAD + L-Histidinol <-> NADH + H+ + L-Histidinal  (cytosol)
   Genes: Epro_RS02180
   KEGG R03012

10. L-Histidinal:NAD+ oxidoreductase, EC 1.1.1.23
   H2O + NAD + L-Histidinal -> NADH + 2 H+ + L-Histidine  (cytosol)
   Genes: Epro_RS02180
   KEGG R01163

Genes: Epro_RS06550, Epro_RS06345, Epro_RS02180, Epro_RS02205, Epro_RS02195, Epro_RS02200, Epro_RS02190, Epro_RS02185

Subsystem: Histidine metabolism